Path2Models BMID000000141625: Tetracycline biosynthesis
Organism: Streptococcus suis (strain 05ZYH33)
1 reaction and 4 genes.
The model assigns no subsystems; reactions are grouped by the KEGG pathway of their KEGG reaction, so a group may be only a fragment of its pathway. Arrows are two-way because the pipeline did not curate directions.

reaction | equation | compartment | EC | gene rule | PMID
MNXR358_i: Acetyl-CoA:carbon-dioxide ligase (ADP-forming) | H(+) + malonyl-CoA(5-) + ADP + phosphate <-> acetyl-CoA(4-) + ATP + bicarbonate | intracellular | 6.4.1.2 | SSU05_1796 or SSU05_1797 or SSU05_1799 or SSU05_1801 | -

Genes: SSU05_1796, SSU05_1797, SSU05_1799, SSU05_1801